Vitamins and Cofactor Biosynthesis in Prevotella aff ruminicola Tc2 24 TC2 24
Subsystem of EMBL GEMs Prevotella aff ruminicola Tc2 24 TC2 24, a genome-scale metabolic model of Prevotella aff ruminicola Tc2 24 TC2 24. It holds 6 reactions and 4 genes.
The model file names no subsystems; reactions are grouped by the subsystem or pathway that their identifiers have in BiGG, VMH, KEGG or MetaCyc, so a group may be only a fragment of its pathway.

1. Oxygen Independent coproporphyrinogen-III oxidase
   2 S-Adenosyl-L-methionine + Coproporphyrinogen III + 2 NADPH + 2 Ferredoxin (oxidized form 4:2) -> 2 CO2 + 2 5'-Deoxyadenosine + 2 H+ + 2 L-Methionine + 2 NADP+ + Protoporphyrinogen IX + 2 Ferredoxin (reduced form 4:2)  (cytosol)
   Genes: WP_091916261.1

2. Protoporphyrinogen oxidase (anaerobic, FAD)
   3 FAD + Protoporphyrinogen IX -> 3 FADH2 + Protoporphyrin  (cytosol)
   Genes: WP_091901474.1

3. Hydroxymethylpyrimidine kinase (CTP)
   4-Amino-5-hydroxymethyl-2-methylpyrimidine + CTP -> 4-Amino-2-methyl-5-phosphomethylpyrimidine + CDP + H+  (cytosol)
   Genes: WP_091915734.1

4. Hydroxymethylpyrimidine kinase (UTP)
   4-Amino-5-hydroxymethyl-2-methylpyrimidine + UTP -> 4-Amino-2-methyl-5-phosphomethylpyrimidine + H+ + UDP  (cytosol)
   Genes: WP_091915734.1

5. Hydroxymethylpyrimidine kinase (GTP)
   4-Amino-5-hydroxymethyl-2-methylpyrimidine + GTP -> 4-Amino-2-methyl-5-phosphomethylpyrimidine + GDP + H+  (cytosol)
   Genes: WP_091915734.1

6. Phosphopantothenate-cysteine ligase, EC 6.3.2.5
   D-4'-Phosphopantothenate + CTP + L-Cysteine -> N-((R)-4-Phosphopantothenoyl)-L-cysteine + CDP + H+ + Phosphate  (cytosol)
   Genes: WP_091915216.1